A KEGG organism pathway
Organism: Kangiella koreensis (Prokaryotes > Bacteria > other Gammaproteobacteria > Kangiella)
Genes are placed on KEGG's reference pathway by orthology. The organism may not use every step.

[Reaction sequence 1]
Step 1: Oxaloacetate + Acetyl-CoA => Citrate. Citrate + CoA <=> Acetyl-CoA + H2O + Oxaloacetate (R00351, EC 2.3.3.1, 2.3.3.5). Catalysed by citrate synthase: Kkor_1546; 2-methylcitrate synthase: Kkor_0999.
Step 2: Citrate => Isocitrate. Citrate <=> cis-Aconitate + H2O (R01325, EC 4.2.1.3). Catalysed by aconitate hydratase: Kkor_2204; aconitate hydratase 2 / 2-methylisocitrate dehydratase: Kkor_1049. Then: Isocitrate <=> cis-Aconitate + H2O (R01900, EC 4.2.1.3). Catalysed by aconitate hydratase: Kkor_2204; aconitate hydratase 2 / 2-methylisocitrate dehydratase: Kkor_1049. Alternatively: Citrate <=> Isocitrate (R01324, EC 4.2.1.3). Catalysed by aconitate hydratase: Kkor_2204; aconitate hydratase 2 / 2-methylisocitrate dehydratase: Kkor_1049.
Step 3: Isocitrate => 2-Oxoglutarate. Isocitrate + NADP+ <=> Oxalosuccinate + NADPH + H+ (R01899, EC 1.1.1.42). Catalysed by isocitrate dehydrogenase: Kkor_1100. Then: Oxalosuccinate <=> 2-Oxoglutarate + CO2 (R00268, EC 1.1.1.42). Catalysed by isocitrate dehydrogenase: Kkor_1100. Alternatively: Isocitrate + NADP+ <=> 2-Oxoglutarate + CO2 + NADPH + H+ (R00267, EC 1.1.1.42). Catalysed by isocitrate dehydrogenase: Kkor_1100.

[Reaction sequence 2]
Step 1: L-Glutamate => N-Acetyl-L-glutamate. Acetyl-CoA + L-Glutamate <=> CoA + N-Acetyl-L-glutamate (R00259, EC 2.3.1.1). Catalysed by bifunctional N-acetylglutamate synthase/kinase: Kkor_0546.
Step 2: N-Acetyl-L-glutamate => N-Acetyl-L-glutamate 5-phosphate. ATP + N-Acetyl-L-glutamate <=> ADP + N-Acetyl-L-glutamate 5-phosphate (R02649, EC 2.7.2.8). Catalysed by bifunctional N-acetylglutamate synthase/kinase: Kkor_0546.
Step 3: N-Acetyl-L-glutamate 5-phosphate => N-Acetyl-L-glutamate 5-semialdehyde. N-Acetyl-L-glutamate 5-semialdehyde + Orthophosphate + NADP+ <=> N-Acetyl-L-glutamate 5-phosphate + NADPH + H+ (R03443, EC 1.2.1.38). Catalysed by N-acetyl-gamma-glutamyl-phosphate reductase: Kkor_0547.
Step 4: N-Acetyl-L-glutamate 5-semialdehyde => N-Acetylornithine. N-Acetylornithine + 2-Oxoglutarate <=> N-Acetyl-L-glutamate 5-semialdehyde + L-Glutamate (R02283, EC 2.6.1.11). Catalysed by acetylornithine/N-succinyldiaminopimelate aminotransferase: Kkor_0788.
Step 5: N-Acetylornithine => L-Ornithine. N-Acetylornithine + H2O <=> Acetate + L-Ornithine (R00669, EC 3.5.1.16). Catalysed by acetylornithine deacetylase: Kkor_0545.

[Reaction sequence 3]
Step 1: 3-Methyl-2-oxobutanoic acid + Acetyl-CoA => alpha-Isopropylmalate. alpha-Isopropylmalate + CoA <=> Acetyl-CoA + 3-Methyl-2-oxobutanoic acid + H2O (R01213, EC 2.3.3.13). Catalysed by 2-isopropylmalate synthase: Kkor_0800.
Step 2: alpha-Isopropylmalate => (2R,3S)-3-Isopropylmalate. alpha-Isopropylmalate <=> 2-Isopropylmaleate + H2O (R03968, EC 4.2.1.33). Catalysed by 3-isopropylmalate/(R)-2-methylmalate dehydratase large subunit: Kkor_0975; 3-isopropylmalate/(R)-2-methylmalate dehydratase small subunit: Kkor_0976. Then: (2R,3S)-3-Isopropylmalate <=> 2-Isopropylmaleate + H2O (R04001, EC 4.2.1.33). Catalysed by 3-isopropylmalate/(R)-2-methylmalate dehydratase large subunit: Kkor_0975; 3-isopropylmalate/(R)-2-methylmalate dehydratase small subunit: Kkor_0976.
Step 3: (2R,3S)-3-Isopropylmalate => 4-Methyl-2-oxopentanoate. (2R,3S)-3-Isopropylmalate + NAD+ <=> (2S)-2-Isopropyl-3-oxosuccinate + NADH + H+ (R04426, EC 1.1.1.85). Catalysed by 3-isopropylmalate dehydrogenase: Kkor_0977. Then: 4-Methyl-2-oxopentanoate + CO2 <=> (2S)-2-Isopropyl-3-oxosuccinate (R01652). Non-enzymatic.

[Reaction sequence 4 (genes listed for only part of it)]
Step 1: Pyruvate => (R)-2-Methylmalate. Reaction R07399. No gene is listed for this step.
Step 2: (R)-2-Methylmalate => 2-Methylmaleate. (R)-2-Methylmalate <=> 2-Methylmaleate + H2O (R03896, EC 4.2.1.35). Catalysed by 3-isopropylmalate/(R)-2-methylmalate dehydratase large subunit: Kkor_0975; 3-isopropylmalate/(R)-2-methylmalate dehydratase small subunit: Kkor_0976.
Step 3: 2-Methylmaleate => D-erythro-3-Methylmalate. 2-Methylmaleate + H2O <=> D-erythro-3-Methylmalate (R03898, EC 4.2.1.35). Catalysed by 3-isopropylmalate/(R)-2-methylmalate dehydratase large subunit: Kkor_0975; 3-isopropylmalate/(R)-2-methylmalate dehydratase small subunit: Kkor_0976.
Step 4: D-erythro-3-Methylmalate => 2-Oxobutanoate. 2-Oxobutanoate + CO2 + NADH + H+ <=> D-erythro-3-Methylmalate + NAD+ (R00994, EC 1.1.1.85). Catalysed by 3-isopropylmalate dehydrogenase: Kkor_0977.

[Further reactions]
  L-Aspartate => 4-Phospho-L-aspartate. ATP + L-Aspartate <=> ADP + 4-Phospho-L-aspartate (R00480, EC 2.7.2.4). Catalysed by aspartate kinase: Kkor_2143.
  4-Phospho-L-aspartate => L-Aspartate 4-semialdehyde. L-Aspartate 4-semialdehyde + Orthophosphate + NADP+ <=> 4-Phospho-L-aspartate + NADPH + H+ (R02291, EC 1.2.1.11). Catalysed by aspartate-semialdehyde dehydrogenase: Kkor_1487.
  Links 2-Oxoglutarate + L-Phenylalanine and L-Glutamate + Phenylpyruvate. L-Phenylalanine + 2-Oxoglutarate <=> Phenylpyruvate + L-Glutamate (R00694, EC 2.6.1.1). Catalysed by aspartate aminotransferase: Kkor_0910.
  Links 2-Oxoglutarate + L-Tyrosine and L-Glutamate + 3-(4-Hydroxyphenyl)pyruvate. L-Tyrosine + 2-Oxoglutarate <=> 3-(4-Hydroxyphenyl)pyruvate + L-Glutamate (R00734, EC 2.6.1.1). Catalysed by aspartate aminotransferase: Kkor_0910.
  2-Oxoglutarate => Succinyl-CoA. 2-Oxoglutarate + CoA + NAD+ <=> Succinyl-CoA + CO2 + NADH + H+ (R08549, EC 1.2.1.105). Catalysed by 2-oxoglutarate dehydrogenase E1 component: Kkor_1541; dihydrolipoyl dehydrogenase: Kkor_0714; 2-oxoglutarate dehydrogenase E2 component (dihydrolipoamide succinyltransferase): Kkor_1540.
  2-Oxoadipate => Glutaryl-CoA. 2-Oxoadipate + CoA + NAD+ <=> Glutaryl-CoA + CO2 + NADH + H+ (R01933, EC 1.2.1.-). Catalysed by dihydrolipoyl dehydrogenase: Kkor_0714; 2-oxoglutarate dehydrogenase E2 component (dihydrolipoamide succinyltransferase): Kkor_1540.
  Pyruvate => Acetyl-CoA. Pyruvate + CoA + NAD+ <=> Acetyl-CoA + CO2 + NADH + H+ (R00209, EC 1.2.1.104). Catalysed by pyruvate dehydrogenase E1 component: Kkor_0712; dihydrolipoyl dehydrogenase: Kkor_0714; pyruvate dehydrogenase E2 component (dihydrolipoyllysine-residue acetyltransferase): Kkor_0713.
  3-Methyl-2-oxobutanoic acid => 2-Methylpropanoyl-CoA. 3-Methyl-2-oxobutanoic acid + CoA + NAD+ <=> 2-Methylpropanoyl-CoA + CO2 + NADH + H+ (R01210, EC 1.2.1.25). Catalysed by 2-oxoisovalerate dehydrogenase E1 component subunit alpha: Kkor_1491; 2-oxoisovalerate dehydrogenase E1 component subunit beta: Kkor_1492; dihydrolipoyl dehydrogenase: Kkor_0714; 2-oxoisovalerate dehydrogenase E2 component (dihydrolipoyl transacylase): Kkor_1493; 2-oxoisovalerate dehydrogenase E1 component: Kkor_1768.
  (S)-3-Methyl-2-oxopentanoic acid => (S)-2-Methylbutanoyl-CoA. (S)-3-Methyl-2-oxopentanoic acid + CoA + NAD+ <=> (S)-2-Methylbutanoyl-CoA + CO2 + NADH + H+ (R03171, EC 1.2.1.25). Catalysed by 2-oxoisovalerate dehydrogenase E1 component subunit alpha: Kkor_1491; 2-oxoisovalerate dehydrogenase E1 component subunit beta: Kkor_1492; dihydrolipoyl dehydrogenase: Kkor_0714; 2-oxoisovalerate dehydrogenase E2 component (dihydrolipoyl transacylase): Kkor_1493; 2-oxoisovalerate dehydrogenase E1 component: Kkor_1768.
  Oxaloacetate <=> L-Aspartate. L-Aspartate + 2-Oxoglutarate <=> Oxaloacetate + L-Glutamate (R00355, EC 2.6.1.1). Catalysed by aspartate aminotransferase: Kkor_0910.
  alpha-Isopropylmalate => (2R,3S)-3-Isopropylmalate. (2R,3S)-3-Isopropylmalate <=> alpha-Isopropylmalate (R10170, EC 4.2.1.33). Catalysed by 3-isopropylmalate/(R)-2-methylmalate dehydratase large subunit: Kkor_0975; 3-isopropylmalate/(R)-2-methylmalate dehydratase small subunit: Kkor_0976.
  (2R,3S)-3-Isopropylmalate => 4-Methyl-2-oxopentanoate. (2R,3S)-3-Isopropylmalate + NAD+ <=> 4-Methyl-2-oxopentanoate + CO2 + NADH + H+ (R10052, EC 1.1.1.85). Catalysed by 3-isopropylmalate dehydrogenase: Kkor_0977.
  4-Methyl-2-oxopentanoate => 3-Methylbutanoyl-CoA. 4-Methyl-2-oxopentanoate + CoA + NAD+ <=> 3-Methylbutanoyl-CoA + CO2 + NADH + H+ (R01651, EC 1.2.1.25). Catalysed by 2-oxoisovalerate dehydrogenase E1 component subunit alpha: Kkor_1491; 2-oxoisovalerate dehydrogenase E1 component subunit beta: Kkor_1492; dihydrolipoyl dehydrogenase: Kkor_0714; 2-oxoisovalerate dehydrogenase E2 component (dihydrolipoyl transacylase): Kkor_1493; 2-oxoisovalerate dehydrogenase E1 component: Kkor_1768.
  2-(2'-Methylthio)ethylmalic acid <=> 3-(2'-Methylthio)ethylmalic acid (R08620, EC 4.2.1.170). Catalysed by 3-isopropylmalate/(R)-2-methylmalate dehydratase large subunit: Kkor_0975.
  2-(3'-Methylthio)propylmalic acid <=> 3-(3'-Methylthio)propylmalic acid (R08624, EC 4.2.1.170). Catalysed by 3-isopropylmalate/(R)-2-methylmalate dehydratase large subunit: Kkor_0975.
  2-(4'-Methylthio)butylmalic acid <=> 3-(4'-Methylthio)butylmalic acid (R08628, EC 4.2.1.170). Catalysed by 3-isopropylmalate/(R)-2-methylmalate dehydratase large subunit: Kkor_0975.
  2-(5'-Methylthio)pentylmalic acid <=> 3-(5'-Methylthio)pentylmalic acid (R08634, EC 4.2.1.170). Catalysed by 3-isopropylmalate/(R)-2-methylmalate dehydratase large subunit: Kkor_0975.
  2-(6'-Methylthio)hexylmalic acid <=> 3-(6'-Methylthio)hexylmalic acid (R08641, EC 4.2.1.170). Catalysed by 3-isopropylmalate/(R)-2-methylmalate dehydratase large subunit: Kkor_0975.
  2-(7'-Methylthio)heptylmalic acid <=> 3-(7'-Methylthio)heptylmalic acid (R08645, EC 4.2.1.170). Catalysed by 3-isopropylmalate/(R)-2-methylmalate dehydratase large subunit: Kkor_0975.

This pathway is 2-Oxocarboxylic acid metabolism - Kangiella koreensis.
KEGG pathway kko01210
Class: Pathway map

2-Oxocarboxylic acids, also called 2-oxo acids and alpha-keto acids, are the most elementary set of metabolites that includes pyruvate (2-oxopropanoate), 2-oxobutanoate, oxaloacetate (2-oxosuccinate) and 2-oxoglutarate. This diagram illustrates the architecture of chain extension and modification reaction modules for 2-oxocarboxylic acids. The chain extension module RM001 is a tricarboxylic pathway where acetyl-CoA derived carbon is used to extend the chain length by one. The chain modification modules RM002 (including RM032) and RM033, together with a reductive amination step (RC00006 or RC00036), generate basic and branched-chain amino acids, respectively. The modification module RM030 is used in the biosynthesis of glucosinolates, a class of plant secondary metabolites, for conversion to oxime followed by addition of thio-glucose moiety. Furthermore, the chain extension from 2-oxoadipate to 2-oxosuberate is followed by coenzyme B biosynthesis in methonogenic archaea.

[Modules complete in this genome]
  Ornithine biosynthesis, glutamate => ornithine (M00028)
  Citrate cycle, first carbon oxidation, oxaloacetate => 2-oxoglutarate (M00010)
  Citrate cycle, second carbon oxidation, 2-oxoglutarate => oxaloacetate (M00011)
  Leucine biosynthesis, 2-oxoisovalerate => 2-oxoisocaproate (M00432)
  Pyruvate oxidation, pyruvate => acetyl-CoA (M00307)

[Related pathways]
  Citrate cycle (TCA cycle); Arginine biosynthesis; Alanine, aspartate and glutamate metabolism; Glycine, serine and threonine metabolism; Cysteine and methionine metabolism; Valine, leucine and isoleucine biosynthesis; Lysine biosynthesis; Lysine degradation; Pyruvate metabolism; Propanoate metabolism; Methane metabolism
